One subsystem of Roseibium_suaedae (AuReMe/HoloInteract), a genome-scale metabolic model of Roseibium suaedae: 5 reactions and 7 genes.

1. 2-oxoglutarate dehydrogenase complex
   2-oxoglutarate + coenzyme A + NAD+ → succinyl-CoA + CO2 + NADH  (cytosol)
   Genes: BUA94_RS00890

2. succinate--CoA ligase subunit alpha
   succinate + coenzyme A + ATP ⇌ succinyl-CoA + ADP + phosphate  (cytosol)
   Genes: (BUA94_RS00880) or (BUA94_RS00885)

3. aspartate transaminase
   L-aspartate + 2-oxoglutarate ⇌ oxaloacetate + L-glutamate  (cytosol)
   Genes: BUA94_RS19725

4. malate dehydrogenase
   (S)-malate + NAD+ ⇌ oxaloacetate + NADH + H+  (cytosol)
   Genes: BUA94_RS00875

5. class II fumarate hydratase
   (S)-malate ⇌ fumarate + H2O  (cytosol)
   Genes: (BUA94_RS06690) or (BUA94_RS12575)

Genes: BUA94_RS00890, BUA94_RS19725, BUA94_RS06690, BUA94_RS12575, BUA94_RS00875, BUA94_RS00880, BUA94_RS00885

Subsystem: TCA cycle VIII (Chlamydia)